Lactobacillus paracasei subsp. tolerans Lpl14 (Tjmoutinho/Lactobacillus): genome-scale metabolic model of Lacticaseibacillus paracasei subsp. tolerans Lpl14
File 1256229.3.xml in the GitHub repository Tjmoutinho/Lactobacillus.

The model has 1105 reactions, 1155 metabolites and 605 genes. Metabolites by compartment: cytosol 1051, extracellular 104.
The model file names no subsystems; reactions are grouped by the subsystem or pathway that their identifiers have in BiGG, VMH, KEGG or MetaCyc, so a group may be only a fragment of its pathway.

Subsystems (reactions, genes):
- Reactions with no subsystem: 292, 216
- Transport: 110, 111
- Exchange and demand reactions: 105, 0
- Purine metabolism: 52, 40
- Pyrimidine metabolism: 45, 37
- Glycolysis / Gluconeogenesis: 23, 35
- Glycine, serine and threonine metabolism: 20, 22
- Pentose phosphate pathway: 18, 25
- Histidine metabolism: 15, 15
- Galactose metabolism: 14, 21
- Amino sugar and nucleotide sugar metabolism: 14, 15
- Porphyrin and chlorophyll metabolism: 14, 3
- Valine, leucine and isoleucine degradation: 13, 5
- Alanine, aspartate and glutamate metabolism: 13, 14
- Starch and sucrose metabolism: 11, 13
- Pantothenate and CoA biosynthesis: 11, 7
- Arginine and proline metabolism: 11, 9
- One carbon pool by folate: 11, 8
- Pyruvate metabolism: 11, 20
- Fatty acid biosynthesis: 11, 4
- Pentose and glucuronate interconversions: 10, 13
- Cysteine and methionine metabolism: 10, 12
- Glycerophospholipid metabolism: 10, 9
- Nicotinate and nicotinamide metabolism: 10, 9
- Terpenoid backbone biosynthesis: 9, 11
- Lysine biosynthesis: 8, 6
- Propanoate metabolism: 8, 11
- Fructose and mannose metabolism: 8, 11
- Peptidoglycan biosynthesis: 7, 5
- Streptomycin biosynthesis: 7, 7
- Thiamine metabolism: 7, 8
- Phenylalanine, tyrosine and tryptophan biosynthesis: 7, 9
- Glyoxylate and dicarboxylate metabolism: 7, 11
- Naphthalene degradation: 7, 3
- Ubiquinone and other terpenoid-quinone biosynthesis: 7, 6
- Primary bile acid biosynthesis: 6, 3
- Vitamin B6 metabolism: 6, 5
- Fatty acid elongation: 6, 1
- Anthocyanin biosynthesis: 6, 1
- Glutathione metabolism: 5, 6
- Butanoate metabolism: 5, 4
- Sphingolipid metabolism: 4, 3
- Methane metabolism: 4, 7
- Atrazine degradation: 4, 2
- Retinol metabolism: 4, 3
- Folate biosynthesis: 4, 2
- Citrate cycle (TCA cycle): 3, 2
- beta-Alanine metabolism: 3, 4
- Glycerolipid metabolism: 3, 5
- Ascorbate and aldarate metabolism: 3, 3
- Taurine and hypotaurine metabolism: 3, 4
- Inositol phosphate metabolism: 3, 3
- Geraniol degradation: 3, 1
- Riboflavin metabolism: 3, 2
- Carbon fixation in photosynthetic organisms: 3, 4
- Chloroalkane and chloroalkene degradation: 3, 3
- Drug metabolism - cytochrome P450: 3, 2
- Tryptophan metabolism: 3, 2
- D-Glutamine and D-glutamate metabolism: 3, 3
- Limonene and pinene degradation: 2, 1
- glycerol-3-phosphate to cytochrome bo oxidase electron transfer: 2, 1
- Phenylalanine metabolism: 2, 5
- Fatty Acid Degradation: 2, 3
- Steroid biosynthesis: 2, 1
- Arachidonic acid metabolism: 2, 1
- Ether lipid metabolism: 2, 1
- Polycyclic aromatic hydrocarbon degradation: 2, 1
- Lysine degradation: 2, 1
- D-Alanine metabolism: 2, 2
- Carotenoid biosynthesis: 2, 2
- Glycosphingolipid biosynthesis - ganglio series: 2, 2
- Benzoate degradation: 2, 2
- long-chain fatty acid activation: 2, 1
- Drug metabolism - other enzymes: 2, 2
- Tyrosine metabolism: 2, 4
- superpathway of chorismate metabolism: 2, 0
- Biosynthesis of siderophore group nonribosomal peptides: 1, 1
- S-adenosyl-L-methionine cycle I: 1, 1
- superpathway of purines degradation in plants: 1, 1
- superpathway of (Kdo)2-lipid A biosynthesis: 1, 2
- (aminomethyl)phosphonate degradation: 1, 2
- Phosphonate and phosphinate metabolism: 1, 1
- 2-deoxy-D-glucose 6-phosphate degradation: 1, 1
- pyruvate fermentation to opines: 1, 1
- fructan biosynthesis: 1, 2
- glycerol degradation I: 1, 2
- citrate lyase activation: 1, 1
- Clavulanic acid biosynthesis: 1, 1
- Synthesis and degradation of ketone bodies: 1, 1
- Lipoic acid metabolism: 1, 1
- succinoglycan biosynthesis: 1, 2
- Selenocompound metabolism: 1, 2
- superoxide radicals degradation: 1, 1
- Flavone and flavonol biosynthesis: 1, 1
- rubber biosynthesis: 1, 1
- Nitrogen metabolism: 1, 1
- sophoraflavanone G biosynthesis: 1, 2
- glycerol degradation V: 1, 3
- heterolactic fermentation: 1, 2
- ATP biosynthesis: 1, 5
- Lipopolysaccharide biosynthesis: 1, 1
- superpathway of methylglyoxal degradation: 1, 2
- dibenzothiophene desulfurization: 1, 2
- lactose degradation II: 1, 1
- Cyanoamino acid metabolism: 1, 1
- ophiobolin F biosynthesis: 1, 3
- Metabolism of xenobiotics by cytochrome P450: 1, 2
- vicianin bioactivation: 1, 1
- L-lysine biosynthesis V: 1, 1
- superpathway of cytosolic glycolysis (plants), pyruvate dehydrogenase and TCA cycle: 1, 1
- C5-Branched dibasic acid metabolism: 1, 2
- sedoheptulose bisphosphate bypass: 1, 2
- Polyketide sugar unit biosynthesis: 1, 1
- pentose phosphate pathway (oxidative branch) I: 1, 1
- 2'-deoxymugineic acid phytosiderophore biosynthesis: 1, 1
- superpathway of pentose and pentitol degradation: 1, 1
- poly(ribitol phosphate) wall teichoic acid biosynthesis I (B. subtilis): 1, 0
- enterobacterial common antigen biosynthesis: 1, 0

Biomass reaction GramPositiveBiomass auto biomass: 41.2914 ATP + 0.00793966 NAD + 0.00793966 NADP + 0.00793966 CoA + 0.00793966 FAD + 0.00793966 Pyridoxal phosphate + 0.00793966 S-Adenosyl-L-methionine + 0.261005 L-Glutamate + 0.00793966 Heme + 0.00793966 Mn2+ + 0.409331 Glycine + 0.00793966 Zn2+ + 0.267561 L-Alanine + 0.0424026 GTP + 0.323695 L-Lysine + 0.148326 L-Aspartate + 0.00793966 GSH + 0.00793966 Sulfate + 0.193398 L-Arginine + 0.0261242 CTP + 0.261005 L-Glutamine + 0.216753 L-Serine + 0.00793966 TPP + 0.00793966 Cu2+ + 0.113498 L-Methionine + 0.0282247 UTP + 0.00793966 Ca2+ + 0.0544956 L-Tryptophan + 0.176189 L-Phenylalanine + 41.257 H+ + 0.11104 L-Tyrosine + 0.056954 L-Cysteine + 0.00793966 Tetrahydrofolate + 0.00793966 Cl- + 0.34746 L-Leucine + 0.0144316 dATP + 0.00793966 Putrescine + 0.0819482 L-Histidine + 0.161028 L-Proline + 0.148326 L-Asparagine + 0.00793966 Co2+ + 0.307716 L-Valine + 0.186842 L-Threonine + 0.00793966 Calomide + 0.00793966 10-Formyltetrahydrofolate + 0.00793966 K+ + 0.00793966 Riboflavin + 0.0124429 dGTP + 0.00793966 Mg + 0.00793966 Spermidine + 0.270429 L-Isoleucine + 0.00793966 5-Methyltetrahydrofolate + 0.0124429 dCTP + 0.0144316 TTP + 0.00793966 Siroheme + 0.00180606 Bactoprenyl diphosphate + 0.00793966 Fe2+ + 0.00793966 fe3 + 0.00180606 tcam + 0.00793966 ACP + 0.00793966 2-Demethylmenaquinone 8 + 0.00793966 Menaquinone 8 + 0.00858713 phosphatidylethanolamine dioctadecanoyl + 0.00858713 Phosphatidylglycerol dioctadecanoyl + 0.00793966 Ubiquinone-8 + 0.00180606 Peptidoglycan polymer (n subunits) + 0.00180606 glycerol teichoic acid (n=45), linked, unsubstituted + 0.00180606 glycerol teichoic acid (n=45), linked, D-ala substituted + 0.00180606 glycerol teichoic acid (n=45), linked, glucose substituted + 0.00858713 Diisoheptadecanoylphosphatidylethanolamine + 0.00858713 Dianteisoheptadecanoylphosphatidylethanolamine + 0.00858713 Diisoheptadecanoylphosphatidylglycerol + 0.00858713 Dianteisoheptadecanoylphosphatidylglycerol + 0.00180606 Stearoyllipoteichoic acid (n=24), linked, unsubstituted + 0.00180606 Isoheptadecanoyllipoteichoic acid (n=24), linked, unsubstituted + 0.00180606 Anteisoheptadecanoyllipoteichoic acid (n=24), linked, unsubstituted + 0.00180606 Stearoyllipoteichoic acid (n=24), linked, glucose substituted + 0.00180606 Isoheptadecanoyllipoteichoic acid (n=24), linked, glucose substituted + 0.00180606 Anteisoheptadecanoyllipoteichoic acid (n=24), linked, glucose substituted + 0.00180606 Stearoyllipoteichoic acid (n=24), linked, N-acetyl-D-glucosamine + 0.00180606 Isoheptadecanoyllipoteichoic acid (n=24), linked, N-acetyl-D-glucosamine + 0.00180606 Anteisoheptadecanoyllipoteichoic acid (n=24), linked, N-acetyl-D-glucosamine + 0.00180606 Stearoyllipoteichoic acid (n=24), linked, D-alanine substituted + 0.00180606 Isoheptadecanoyllipoteichoic acid (n=24), linked, D-alanine substituted + 0.00180606 Anteisoheptadecanoyllipoteichoic acid (n=24), linked, D-alanine substituted + 0.00858713 Stearoylcardiolipin (B. subtilis) + 0.00858713 Isoheptadecanoylcardiolipin (B. subtilis) + 0.00858713 Anteisoheptadecanoylcardiolipin (B. subtilis) + Protein biosynthesis + DNA replication + RNA transcription => 45.354 H2O + 41.257 ADP + 41.2491 Phosphate + 0.184895 PPi + 0.00793966 Dimethylbenzimidazole + 0.00793966 Cobinamide + Biomass + 0.00793966 apo-ACP + 0.00722423 Peptidoglycan polymer (n-1 subunits)